Transport reactions in Homo sapiens (part 6 of 21)
Subsystem of blankName (saracardoso/Metabolic_Models), a genome-scale metabolic model of Homo sapiens. It holds 4034 reactions and 586 genes.

840. MAR05959
   histidine [extracellular] + methionine [cytosol] -> histidine [cytosol] + methionine [extracellular]
   Genes: SLC7A9 and SLC7A6 and SLC3A1
   Evidence: PMID 14770309, 14770310 Closed in the default model.

841. MAR05850
   histidine [cytosol] + methionine [extracellular] + Na+ [extracellular] -> histidine [extracellular] + methionine [cytosol] + Na+ [cytosol]
   Genes: SLC7A6
   Evidence: PMID 14770309, 14770310 Closed in the default model.

842. MAR05960
   histidine [extracellular] + tryptophan [cytosol] -> histidine [cytosol] + tryptophan [extracellular]
   Genes: SLC7A9 and SLC7A6 and SLC3A1
   Evidence: PMID 14770309, 14770310 Closed in the default model.

843. MAR05855
   histidine [cytosol] + Na+ [extracellular] + tryptophan [extracellular] -> histidine [extracellular] + Na+ [cytosol] + tryptophan [cytosol]
   Genes: SLC7A6
   Evidence: PMID 14770309, 14770310 Closed in the default model.

844. MAR05961
   histidine [extracellular] + phenylalanine [cytosol] -> histidine [cytosol] + phenylalanine [extracellular]
   Genes: SLC7A9 and SLC7A6 and SLC3A1
   Evidence: PMID 14770309, 14770310 Closed in the default model.

845. MAR05860
   histidine [cytosol] + Na+ [extracellular] + phenylalanine [extracellular] -> histidine [extracellular] + Na+ [cytosol] + phenylalanine [cytosol]
   Genes: SLC7A6
   Evidence: PMID 14770309, 14770310 Closed in the default model.

846. MAR05962
   histidine [extracellular] + tyrosine [cytosol] -> histidine [cytosol] + tyrosine [extracellular]
   Genes: SLC7A9 and SLC7A6 and SLC3A1
   Evidence: PMID 14770309, 14770310 Closed in the default model.

847. MAR05865
   histidine [cytosol] + Na+ [extracellular] + tyrosine [extracellular] -> histidine [extracellular] + Na+ [cytosol] + tyrosine [cytosol]
   Genes: SLC7A6
   Evidence: PMID 14770309, 14770310 Closed in the default model.

848. MAR05964
   histidine [extracellular] + leucine [cytosol] -> histidine [cytosol] + leucine [extracellular]
   Genes: SLC7A9 and SLC7A6 and SLC3A1
   Evidence: PMID 14770309, 14770310 Closed in the default model.

849. MAR05875
   histidine [cytosol] + leucine [extracellular] + Na+ [extracellular] -> histidine [extracellular] + leucine [cytosol] + Na+ [cytosol]
   Genes: SLC7A6
   Evidence: PMID 14770309, 14770310 Closed in the default model.

850. MAR05965
   histidine [extracellular] + proline [cytosol] -> histidine [cytosol] + proline [extracellular]
   Genes: SLC7A9 and SLC7A6 and SLC3A1
   Evidence: PMID 14770309, 14770310 Closed in the default model.

851. MAR05880
   histidine [cytosol] + Na+ [extracellular] + proline [extracellular] -> histidine [extracellular] + Na+ [cytosol] + proline [cytosol]
   Genes: SLC7A6
   Evidence: PMID 14770309, 14770310 Closed in the default model.

852. MAR05967
   histidine [extracellular] + valine [cytosol] -> histidine [cytosol] + valine [extracellular]
   Genes: SLC7A9 and SLC7A6 and SLC3A1
   Evidence: PMID 14770309, 14770310 Closed in the default model.

853. MAR05890
   histidine [cytosol] + Na+ [extracellular] + valine [extracellular] -> histidine [extracellular] + Na+ [cytosol] + valine [cytosol]
   Genes: SLC7A6
   Evidence: PMID 14770309, 14770310 Closed in the default model.

854. MAR05968
   histidine [extracellular] + threonine [cytosol] -> histidine [cytosol] + threonine [extracellular]
   Genes: SLC7A9 and SLC7A6 and SLC3A1
   Evidence: PMID 14770309, 14770310 Closed in the default model.

855. MAR05895
   histidine [cytosol] + Na+ [extracellular] + threonine [extracellular] -> histidine [extracellular] + Na+ [cytosol] + threonine [cytosol]
   Genes: SLC7A6
   Evidence: PMID 14770309, 14770310 Closed in the default model.

856. MAR05969
   histidine [extracellular] + homoserine [cytosol] -> histidine [cytosol] + homoserine [extracellular]
   Genes: SLC7A9 and SLC7A6 and SLC3A1
   Evidence: PMID 14770309, 14770310 Closed in the default model.

857. MAR05905
   histidine [cytosol] + isoleucine [extracellular] + Na+ [extracellular] -> histidine [extracellular] + isoleucine [cytosol] + Na+ [cytosol]
   Genes: SLC7A6
   Evidence: PMID 14770309, 14770310 Closed in the default model.

858. MAR05970
   histidine [extracellular] + isoleucine [cytosol] -> histidine [cytosol] + isoleucine [extracellular]
   Genes: SLC7A9 and SLC7A6 and SLC3A1
   Evidence: PMID 14770309, 14770310 Closed in the default model.

859. MAR06303
   H+ [cytosol] + histidine [cytosol] + lysine [mitochondria] -> H+ [mitochondria] + histidine [mitochondria] + lysine [cytosol]
   Genes: SLC25A2
   Evidence: PMID 14598172 Closed in the default model.

860. MAR06304
   histidine [mitochondria] + lysine [cytosol] + H+ [inner mitochondria] -> H+ [mitochondria] + histidine [cytosol] + lysine [mitochondria]
   Genes: SLC25A2
   Evidence: PMID 14598172 Closed in the default model.

861. MAR06313
   H+ [cytosol] + histidine [cytosol] + ornithine [mitochondria] -> H+ [mitochondria] + histidine [mitochondria] + ornithine [cytosol]
   Genes: SLC25A15 or SLC25A2
   Evidence: PMID 14598172 Closed in the default model.

862. MAR06314
   histidine [mitochondria] + ornithine [cytosol] + H+ [inner mitochondria] -> H+ [mitochondria] + histidine [cytosol] + ornithine [mitochondria]
   Genes: SLC25A15 or SLC25A2
   Evidence: PMID 14598172 Closed in the default model.

863. MAR06316
   citrulline [mitochondria] + histidine [cytosol] + H+ [inner mitochondria] -> citrulline [cytosol] + H+ [mitochondria] + histidine [mitochondria]
   Genes: SLC25A2
   Evidence: PMID 14598172 Closed in the default model.

864. MAR05881
   citrulline [cytosol] + Na+ [extracellular] + proline [extracellular] -> citrulline [extracellular] + Na+ [cytosol] + proline [cytosol]
   Genes: SLC7A6
   Evidence: PMID 14770309, 14770310 Closed in the default model.

865. MAR05983
   citrulline [extracellular] + valine [cytosol] -> citrulline [cytosol] + valine [extracellular]
   Genes: SLC7A9 and SLC7A6 and SLC3A1
   Evidence: PMID 14770309, 14770310 Closed in the default model.

866. MAR05891
   citrulline [cytosol] + Na+ [extracellular] + valine [extracellular] -> citrulline [extracellular] + Na+ [cytosol] + valine [cytosol]
   Genes: SLC7A6
   Evidence: PMID 14770309, 14770310 Closed in the default model.

867. MAR05984
   citrulline [extracellular] + threonine [cytosol] -> citrulline [cytosol] + threonine [extracellular]
   Genes: SLC7A9 and SLC7A6 and SLC3A1
   Evidence: PMID 14770309, 14770310 Closed in the default model.

868. MAR05896
   citrulline [cytosol] + Na+ [extracellular] + threonine [extracellular] -> citrulline [extracellular] + Na+ [cytosol] + threonine [cytosol]
   Genes: SLC7A6
   Evidence: PMID 14770309, 14770310 Closed in the default model.

869. MAR05985
   citrulline [extracellular] + homoserine [cytosol] -> citrulline [cytosol] + homoserine [extracellular]
   Genes: SLC7A9 and SLC7A6 and SLC3A1
   Evidence: PMID 14770309, 14770310 Closed in the default model.

870. MAR05901
   citrulline [cytosol] + homoserine [extracellular] + Na+ [extracellular] -> citrulline [extracellular] + homoserine [cytosol] + Na+ [cytosol]
   Genes: SLC7A6
   Evidence: PMID 14770309, 14770310 Closed in the default model.

871. MAR05986
   citrulline [extracellular] + isoleucine [cytosol] -> citrulline [cytosol] + isoleucine [extracellular]
   Genes: SLC7A9 and SLC7A6 and SLC3A1
   Evidence: PMID 14770309, 14770310 Closed in the default model.

872. MAR05906
   citrulline [cytosol] + isoleucine [extracellular] + Na+ [extracellular] -> citrulline [extracellular] + isoleucine [cytosol] + Na+ [cytosol]
   Genes: SLC7A6
   Evidence: PMID 14770309, 14770310 Closed in the default model.

873. Amino Acid-Polyamine-Organocation (Apc) Tcdb:2.A.3.8.15
   citrulline [cytosol] + ornithine [extracellular] <-> citrulline [extracellular] + ornithine [cytosol]
   Genes: SLC7A9
   Evidence: PMID 14770309, 14770310

874. MAR05844
   Na+ [extracellular] + ornithine [cytosol] + serine [extracellular] -> Na+ [cytosol] + ornithine [extracellular] + serine [cytosol]
   Genes: SLC7A6
   Evidence: PMID 14770309, 14770310 Closed in the default model.

875. MAR05094
   ornithine [extracellular] -> ornithine [cytosol]
   Genes: SLC7A2 or SLC38A4 or SLC7A1 or SLC7A3
   Evidence: PMID 14770310, 11004451, 15465786, 16082501, 17466261, 7718542, 10049700, 10072483, 10391915, 10574970, 11311135, 11389679, 11557028, 11564694, 11742812, 11827462, 12117417, 12824232, 14574404, 7690540, 9751058, 9759917, 12883891, 16288981, 1904693, 4424190, 6432599, 9868191 Closed in the default model.

876. MAR05849
   methionine [extracellular] + Na+ [extracellular] + ornithine [cytosol] -> methionine [cytosol] + Na+ [cytosol] + ornithine [extracellular]
   Genes: SLC7A6
   Evidence: PMID 14770309, 14770310 Closed in the default model.

877. MAR05519
   methionine [cytosol] + valine [extracellular] <-> methionine [extracellular] + valine [cytosol]
   Genes: SLC7A5
   Evidence: PMID 14770309, 14770310

878. MAR05520
   methionine [cytosol] + threonine [extracellular] <-> methionine [extracellular] + threonine [cytosol]
   Genes: SLC7A5
   Evidence: PMID 14770309, 14770310

879. MAR05522
   isoleucine [cytosol] + methionine [extracellular] <-> isoleucine [extracellular] + methionine [cytosol]
   Genes: SLC7A5
   Evidence: PMID 14770309, 14770310

880. MAR05316
   isoleucine [extracellular] + Na+ [extracellular] -> isoleucine [cytosol] + Na+ [cytosol]
   Genes: SLC6A15 or SLC6A19 or SLC6A14
   Evidence: PMID 12930836, 17322374 Closed in the default model.

881. MAR05092
   isoleucine [cytosol] -> isoleucine [extracellular]
   Genes: (SLC7A8 and SLC3A2) or SLC7A2 or SLC7A5 or SLC36A1 or SLC7A1 or SLC43A1 or SLC7A7 or SLC7A3 or SLC43A2
   Evidence: PMID 12930836, 16288981, 911815, 10049700, 10574970, 11389679, 11557028, 11564694, 12824232, 14574404 Closed in the default model.

882. MAR05511
   isoleucine [cytosol] + serine [extracellular] <-> isoleucine [extracellular] + serine [cytosol]
   Genes: SLC7A5
   Evidence: PMID 14770309, 14770310

883. MAR05549
   isoleucine [cytosol] + tyrosine [extracellular] <-> isoleucine [extracellular] + tyrosine [cytosol]
   Genes: SLC7A5
   Evidence: PMID 14770309, 14770310

884. MAR05562
   isoleucine [cytosol] + leucine [extracellular] <-> isoleucine [extracellular] + leucine [cytosol]
   Genes: SLC7A5
   Evidence: PMID 14770309, 14770310

885. MAR05567
   isoleucine [cytosol] + proline [extracellular] <-> isoleucine [extracellular] + proline [cytosol]
   Genes: SLC7A5
   Evidence: PMID 14770309, 14770310

886. MAR05574
   isoleucine [cytosol] + valine [extracellular] <-> isoleucine [extracellular] + valine [cytosol]
   Genes: SLC7A5
   Evidence: PMID 14770309, 14770310

887. MAR05576
   isoleucine [cytosol] + threonine [extracellular] <-> isoleucine [extracellular] + threonine [cytosol]
   Genes: SLC7A5
   Evidence: PMID 14770309, 14770310

888. MAR05815
   isoleucine [extracellular] + Na+ [extracellular] + serine [cytosol] -> isoleucine [cytosol] + Na+ [cytosol] + serine [extracellular]
   Genes: SLC7A6
   Evidence: PMID 14770309, 14770310 Closed in the default model.

889. MAR05532
   isoleucine [cytosol] + tryptophan [extracellular] -> isoleucine [extracellular] + tryptophan [cytosol]
   Genes: SLC7A5 or ABCA1
   Evidence: PMID 14770309, 14770310 Closed in the default model.

890. MAR05816
   isoleucine [extracellular] + methionine [cytosol] + Na+ [extracellular] -> isoleucine [cytosol] + methionine [extracellular] + Na+ [cytosol]
   Genes: SLC7A6
   Evidence: PMID 14770309, 14770310 Closed in the default model.

891. MAR05541
   isoleucine [cytosol] + phenylalanine [extracellular] -> isoleucine [extracellular] + phenylalanine [cytosol]
   Genes: SLC7A5 or ABCA1
   Evidence: PMID 14770309, 14770310 Closed in the default model.

892. MAR05817
   isoleucine [extracellular] + Na+ [extracellular] + tryptophan [cytosol] -> isoleucine [cytosol] + Na+ [cytosol] + tryptophan [extracellular]
   Genes: SLC7A6
   Evidence: PMID 14770309, 14770310 Closed in the default model.

893. MAR05646
   isoleucine [cytosol] + Na+ [extracellular] + serine [extracellular] -> isoleucine [extracellular] + Na+ [cytosol] + serine [cytosol]
   Genes: SLC7A6 or SLC7A5
   Evidence: PMID 14770309, 14770310 Closed in the default model.

894. MAR05818
   isoleucine [extracellular] + Na+ [extracellular] + phenylalanine [cytosol] -> isoleucine [cytosol] + Na+ [cytosol] + phenylalanine [extracellular]
   Genes: SLC7A6
   Evidence: PMID 14770309, 14770310 Closed in the default model.

895. MAR05661
   isoleucine [cytosol] + methionine [extracellular] + Na+ [extracellular] -> isoleucine [extracellular] + methionine [cytosol] + Na+ [cytosol]
   Genes: SLC7A6 or SLC7A5
   Evidence: PMID 14770309, 14770310 Closed in the default model.

896. MAR05819
   isoleucine [extracellular] + Na+ [extracellular] + tyrosine [cytosol] -> isoleucine [cytosol] + Na+ [cytosol] + tyrosine [extracellular]
   Genes: SLC7A6
   Evidence: PMID 14770309, 14770310 Closed in the default model.

897. MAR05676
   isoleucine [cytosol] + Na+ [extracellular] + tryptophan [extracellular] -> isoleucine [extracellular] + Na+ [cytosol] + tryptophan [cytosol]
   Genes: SLC7A6 or SLC7A5
   Evidence: PMID 14770309, 14770310 Closed in the default model.

898. MAR05821
   isoleucine [extracellular] + leucine [cytosol] + Na+ [extracellular] -> isoleucine [cytosol] + leucine [extracellular] + Na+ [cytosol]
   Genes: SLC7A6
   Evidence: PMID 14770309, 14770310 Closed in the default model.

899. MAR05691
   isoleucine [cytosol] + Na+ [extracellular] + phenylalanine [extracellular] -> isoleucine [extracellular] + Na+ [cytosol] + phenylalanine [cytosol]
   Genes: SLC7A6
   Evidence: PMID 14770309, 14770310 Closed in the default model.

900. MAR05822
   isoleucine [extracellular] + Na+ [extracellular] + proline [cytosol] -> isoleucine [cytosol] + Na+ [cytosol] + proline [extracellular]
   Genes: SLC7A6
   Evidence: PMID 14770309, 14770310 Closed in the default model.

901. MAR05706
   isoleucine [cytosol] + Na+ [extracellular] + tyrosine [extracellular] -> isoleucine [extracellular] + Na+ [cytosol] + tyrosine [cytosol]
   Genes: SLC7A6
   Evidence: PMID 14770309, 14770310 Closed in the default model.

902. MAR05824
   isoleucine [extracellular] + Na+ [extracellular] + valine [cytosol] -> isoleucine [cytosol] + Na+ [cytosol] + valine [extracellular]
   Genes: SLC7A6
   Evidence: PMID 14770309, 14770310 Closed in the default model.

903. MAR05736
   isoleucine [cytosol] + leucine [extracellular] + Na+ [extracellular] -> isoleucine [extracellular] + leucine [cytosol] + Na+ [cytosol]
   Genes: SLC7A6
   Evidence: PMID 14770309, 14770310 Closed in the default model.

904. MAR05825
   isoleucine [extracellular] + Na+ [extracellular] + threonine [cytosol] -> isoleucine [cytosol] + Na+ [cytosol] + threonine [extracellular]
   Genes: SLC7A6
   Evidence: PMID 14770309, 14770310 Closed in the default model.

905. MAR05751
   isoleucine [cytosol] + Na+ [extracellular] + proline [extracellular] -> isoleucine [extracellular] + Na+ [cytosol] + proline [cytosol]
   Genes: SLC7A6
   Evidence: PMID 14770309, 14770310 Closed in the default model.

906. MAR05826
   homoserine [cytosol] + isoleucine [extracellular] + Na+ [extracellular] -> homoserine [extracellular] + isoleucine [cytosol] + Na+ [cytosol]
   Genes: SLC7A6
   Evidence: PMID 14770309, 14770310 Closed in the default model.

907. MAR06379
   homoserine [extracellular] + Na+ [extracellular] -> homoserine [cytosol] + Na+ [cytosol]
   Genes: SLC7A2 or SLC7A1 or SLC7A3
   Evidence: PMID 12845534, 10823827, 11452978, 15632147 Closed in the default model.

908. MAR05921
   homoserine [cytosol] + lysine [extracellular] -> homoserine [extracellular] + lysine [cytosol]
   Genes: SLC7A9 and SLC7A6 and SLC3A1
   Evidence: PMID 14770309, 14770310 Closed in the default model.

909. MAR06383
   H+ [cytosol] + homoserine [extracellular] + Na+ [extracellular] -> H+ [extracellular] + homoserine [cytosol] + Na+ [cytosol]
   Genes: SLC7A2 or SLC7A1 or SLC7A3
   Evidence: PMID 12845534 Closed in the default model.

910. MAR05953
   homoserine [cytosol] + ornithine [extracellular] -> homoserine [extracellular] + ornithine [cytosol]
   Genes: SLC7A9 and SLC7A6 and SLC3A1
   Evidence: PMID 14770309, 14770310 Closed in the default model.

911. MAR05854
   Na+ [extracellular] + ornithine [cytosol] + tryptophan [extracellular] -> Na+ [cytosol] + ornithine [extracellular] + tryptophan [cytosol]
   Genes: SLC7A6
   Evidence: PMID 14770309, 14770310 Closed in the default model.

912. MAR05579
   lysine [cytosol] + ornithine [extracellular] -> lysine [extracellular] + ornithine [cytosol]
   Genes: SLC7A6 or SLC7A5
   Evidence: PMID 14770309, 14770310 Closed in the default model.

913. MAR05071
   lysine [extracellular] -> lysine [cytosol]
   Genes: SLC7A2 or SLC38A4 or SLC7A1 or SLC7A3
   Evidence: PMID 17466261, 7718542, 10049700, 10072483, 10391915, 10574970, 11004451, 11311135, 11389679, 11557028, 11564694, 11742812, 11827462, 12117417, 12824232, 14574404, 14770310, 7690540, 9751058, 9759917, 12883891, 16288981, 1904693, 4424190, 6432599, 9868191, 15465786, 16082501 Closed in the default model.

914. MAR05842
   lysine [cytosol] + Na+ [extracellular] + serine [extracellular] -> lysine [extracellular] + Na+ [cytosol] + serine [cytosol]
   Genes: SLC7A6 or SLC3A1 or SLC7A7
   Evidence: PMID 14770309, 14770310 Closed in the default model.

915. MAR05910
   lysine [extracellular] + serine [cytosol] -> lysine [cytosol] + serine [extracellular]
   Genes: SLC7A9 and SLC7A6 and SLC3A1
   Evidence: PMID 14770309, 14770310 Closed in the default model.

916. MAR05847
   lysine [cytosol] + methionine [extracellular] + Na+ [extracellular] -> lysine [extracellular] + methionine [cytosol] + Na+ [cytosol]
   Genes: SLC7A6
   Evidence: PMID 14770309, 14770310 Closed in the default model.

917. MAR05911
   lysine [extracellular] + methionine [cytosol] -> lysine [cytosol] + methionine [extracellular]
   Genes: SLC7A9 and SLC7A6 and SLC3A1
   Evidence: PMID 14770309, 14770310 Closed in the default model.

918. MAR05852
   lysine [cytosol] + Na+ [extracellular] + tryptophan [extracellular] -> lysine [extracellular] + Na+ [cytosol] + tryptophan [cytosol]
   Genes: SLC7A6
   Evidence: PMID 14770309, 14770310 Closed in the default model.

919. MAR05912
   lysine [extracellular] + tryptophan [cytosol] -> lysine [cytosol] + tryptophan [extracellular]
   Genes: SLC7A9 and SLC7A6 and SLC3A1
   Evidence: PMID 14770309, 14770310 Closed in the default model.

920. MAR05857
   lysine [cytosol] + Na+ [extracellular] + phenylalanine [extracellular] -> lysine [extracellular] + Na+ [cytosol] + phenylalanine [cytosol]
   Genes: SLC7A6
   Evidence: PMID 14770309, 14770310 Closed in the default model.

921. MAR05913
   lysine [extracellular] + phenylalanine [cytosol] -> lysine [cytosol] + phenylalanine [extracellular]
   Genes: SLC7A9 and SLC7A6 and SLC3A1
   Evidence: PMID 14770309, 14770310 Closed in the default model.

922. MAR05862
   lysine [cytosol] + Na+ [extracellular] + tyrosine [extracellular] -> lysine [extracellular] + Na+ [cytosol] + tyrosine [cytosol]
   Genes: SLC7A6
   Evidence: PMID 14770309, 14770310 Closed in the default model.

923. MAR05914
   lysine [extracellular] + tyrosine [cytosol] -> lysine [cytosol] + tyrosine [extracellular]
   Genes: SLC7A9 and SLC7A6 and SLC3A1
   Evidence: PMID 14770309, 14770310 Closed in the default model.

924. MAR05872
   leucine [extracellular] + lysine [cytosol] + Na+ [extracellular] -> leucine [cytosol] + lysine [extracellular] + Na+ [cytosol]
   Genes: SLC7A6
   Evidence: PMID 14770309, 14770310 Closed in the default model.

925. MAR05535
   leucine [cytosol] + phenylalanine [extracellular] -> leucine [extracellular] + phenylalanine [cytosol]
   Genes: SLC7A5 or ABCA1
   Evidence: PMID 14770309, 14770310 Closed in the default model.

926. MAR05725
   leucine [extracellular] + Na+ [extracellular] + serine [cytosol] -> leucine [cytosol] + Na+ [cytosol] + serine [extracellular]
   Genes: SLC7A6
   Evidence: PMID 14770309, 14770310 Closed in the default model.

927. MAR05640
   leucine [cytosol] + Na+ [extracellular] + serine [extracellular] -> leucine [extracellular] + Na+ [cytosol] + serine [cytosol]
   Genes: SLC7A6 or SLC7A5
   Evidence: PMID 14770309, 14770310 Closed in the default model.

928. MAR05726
   leucine [extracellular] + methionine [cytosol] + Na+ [extracellular] -> leucine [cytosol] + methionine [extracellular] + Na+ [cytosol]
   Genes: SLC7A6
   Evidence: PMID 14770309, 14770310 Closed in the default model.

929. MAR05655
   leucine [cytosol] + methionine [extracellular] + Na+ [extracellular] -> leucine [extracellular] + methionine [cytosol] + Na+ [cytosol]
   Genes: SLC7A6 or SLC7A5
   Evidence: PMID 14770309, 14770310 Closed in the default model.

930. MAR05727
   leucine [extracellular] + Na+ [extracellular] + tryptophan [cytosol] -> leucine [cytosol] + Na+ [cytosol] + tryptophan [extracellular]
   Genes: SLC7A6
   Evidence: PMID 14770309, 14770310 Closed in the default model.

931. MAR05670
   leucine [cytosol] + Na+ [extracellular] + tryptophan [extracellular] -> leucine [extracellular] + Na+ [cytosol] + tryptophan [cytosol]
   Genes: SLC7A6 or SLC7A5
   Evidence: PMID 14770309, 14770310 Closed in the default model.

932. MAR05728
   leucine [extracellular] + Na+ [extracellular] + phenylalanine [cytosol] -> leucine [cytosol] + Na+ [cytosol] + phenylalanine [extracellular]
   Genes: SLC7A6
   Evidence: PMID 14770309, 14770310 Closed in the default model.

933. MAR05685
   leucine [cytosol] + Na+ [extracellular] + phenylalanine [extracellular] -> leucine [extracellular] + Na+ [cytosol] + phenylalanine [cytosol]
   Genes: SLC7A6
   Evidence: PMID 14770309, 14770310 Closed in the default model.

934. MAR05729
   leucine [extracellular] + Na+ [extracellular] + tyrosine [cytosol] -> leucine [cytosol] + Na+ [cytosol] + tyrosine [extracellular]
   Genes: SLC7A6
   Evidence: PMID 14770309, 14770310 Closed in the default model.

935. MAR05700
   leucine [cytosol] + Na+ [extracellular] + tyrosine [extracellular] -> leucine [extracellular] + Na+ [cytosol] + tyrosine [cytosol]
   Genes: SLC7A6
   Evidence: PMID 14770309, 14770310 Closed in the default model.

936. MAR05731
   leucine [extracellular] + Na+ [extracellular] + proline [cytosol] -> leucine [cytosol] + Na+ [cytosol] + proline [extracellular]
   Genes: SLC7A6
   Evidence: PMID 14770309, 14770310 Closed in the default model.

937. MAR05746
   leucine [cytosol] + Na+ [extracellular] + proline [extracellular] -> leucine [extracellular] + Na+ [cytosol] + proline [cytosol]
   Genes: SLC7A6
   Evidence: PMID 14770309, 14770310 Closed in the default model.

938. MAR05733
   leucine [extracellular] + Na+ [extracellular] + valine [cytosol] -> leucine [cytosol] + Na+ [cytosol] + valine [extracellular]
   Genes: SLC7A6
   Evidence: PMID 14770309, 14770310 Closed in the default model.

939. MAR05776
   leucine [cytosol] + Na+ [extracellular] + valine [extracellular] -> leucine [extracellular] + Na+ [cytosol] + valine [cytosol]
   Genes: SLC7A6
   Evidence: PMID 14770309, 14770310 Closed in the default model.

940. MAR05734
   leucine [extracellular] + Na+ [extracellular] + threonine [cytosol] -> leucine [cytosol] + Na+ [cytosol] + threonine [extracellular]
   Genes: SLC7A6
   Evidence: PMID 14770309, 14770310 Closed in the default model.

941. MAR05791
   leucine [cytosol] + Na+ [extracellular] + threonine [extracellular] -> leucine [extracellular] + Na+ [cytosol] + threonine [cytosol]
   Genes: SLC7A6
   Evidence: PMID 14770309, 14770310 Closed in the default model.

942. MAR05874
   leucine [extracellular] + Na+ [extracellular] + ornithine [cytosol] -> leucine [cytosol] + Na+ [cytosol] + ornithine [extracellular]
   Genes: SLC7A6
   Evidence: PMID 14770309, 14770310 Closed in the default model.

943. MAR05916
   leucine [cytosol] + lysine [extracellular] -> leucine [extracellular] + lysine [cytosol]
   Genes: SLC7A9 and SLC7A6 and SLC3A1
   Evidence: PMID 14770309, 14770310 Closed in the default model.

944. MAR09595
   chloride [extracellular] + leucine [extracellular] + 2 Na+ [extracellular] -> chloride [cytosol] + leucine [cytosol] + 2 Na+ [cytosol]
   Genes: SLC6A9 or SLC6A14 Closed in the default model.

945. MAR05948
   leucine [cytosol] + ornithine [extracellular] -> leucine [extracellular] + ornithine [cytosol]
   Genes: SLC7A9 and SLC7A6 and SLC3A1
   Evidence: PMID 14770309, 14770310 Closed in the default model.

946. Transport of Leucine by Y+Lat1 Or Y+Lat2 with Symporter of H
   arginine [cytosol] + H+ [extracellular] + leucine [extracellular] -> arginine [extracellular] + H+ [cytosol] + leucine [cytosol]
   Genes: (SLC7A6 and SLC3A2) or (SLC7A7 and SLC3A2)
   Evidence: PMID 11546643, 18195088

947. MAR05109
   leucine [cytosol] + H+ [inner mitochondria] -> H+ [mitochondria] + leucine [mitochondria] Closed in the default model.

948. Transport of L-Leucine, Mitochondrial, EC 1.1.1.28
   leucine [cytosol] <-> leucine [mitochondria]
   Evidence: PMID 11004451

949. Transport of 3, 4-Dihydroxy-L-Phenylalanine by Lat1 in Association with 4F2Hc, Across the Apical Surface of the Membranes
   L-dopa [extracellular] + leucine [cytosol] -> L-dopa [cytosol] + leucine [extracellular]
   Genes: SLC7A5 and SLC3A2
   Evidence: PMID 19035290, 12634921, 11901210

950. MAR08081
   L-dopa [cytosol] -> L-dopa [extracellular]
   Genes: SLC16A10 Closed in the default model.

951. Leucine Transport by B0At3
   chloride [extracellular] + leucine [extracellular] + Na+ [extracellular] -> chloride [cytosol] + leucine [cytosol] + Na+ [cytosol]
   Genes: CLTRN and SLC6A18 Closed in the default model.

952. Transport of L-Cystine in Exchange of L-Leucine by B0, +At Transporter
   cystine [extracellular] + leucine [cytosol] -> cystine [cytosol] + leucine [extracellular]
   Genes: SLC7A9 and SLC3A1
   Evidence: PMID 10958334, 19184091, 18195088, 11546643 Closed in the default model.

953. Transport of 3-O-Methyldopa
   leucine [cytosol] + 3-O-methyldopa [extracellular] <-> 3-O-methyldopa [cytosol] + leucine [extracellular]
   Evidence: PMID 2095572

954. Transport of 3-Methoxy-Tyrosine into Mitochondrial
   3-O-methyldopa [cytosol] -> 3-O-methyldopa [mitochondria] Closed in the default model.

955. Hydrolysis of Leucylleucine
   H2O + Leucylleucine <-> 2 leucine  (cytosol)
   Genes: LAP3
   Evidence: PMID 1908238, 1931152

956. Transport of L-Kynurenine, EC 5.1.3.1
   leucine [cytosol] + kynurenine [extracellular] -> kynurenine [cytosol] + leucine [extracellular]
   Genes: SLC43A1 Closed in the default model.

957. Transport of L-Kynurenine
   phenylalanine [cytosol] + kynurenine [extracellular] <-> kynurenine [cytosol] + phenylalanine [extracellular]
   Genes: SLC7A8

958. MAR05319
   Na+ [extracellular] + phenylalanine [extracellular] -> Na+ [cytosol] + phenylalanine [cytosol]
   Genes: SLC7A2 or SLC38A1 or SLC38A2 or SLC38A4 or SLC7A1 or SLC7A3 or SLC6A19 or SLC6A14 Closed in the default model.

959. MAR05082
   phenylalanine [cytosol] -> phenylalanine [extracellular]
   Genes: (SLC7A8 and SLC3A2) or SLC7A2 or SLC7A5 or SLC16A10 or SLC36A1 or SLC7A1 or SLC43A1 or SLC7A7 or SLC7A3 or SLC43A2
   Evidence: PMID 12930836, 16288981, 911815, 10049700, 10574970, 11389679, 11557028, 11564694, 12824232, 14574404 Closed in the default model.

960. MAR05502
   phenylalanine [cytosol] + serine [extracellular] <-> phenylalanine [extracellular] + serine [cytosol]
   Genes: SLC7A5
   Evidence: PMID 14770309, 14770310

961. MAR05523
   phenylalanine [cytosol] + tryptophan [extracellular] <-> phenylalanine [extracellular] + tryptophan [cytosol]
   Genes: SLC7A5
   Evidence: PMID 14770309, 14770310

962. MAR05680
   Na+ [extracellular] + phenylalanine [extracellular] + serine [cytosol] -> Na+ [cytosol] + phenylalanine [cytosol] + serine [extracellular]
   Genes: SLC7A6
   Evidence: PMID 14770309, 14770310 Closed in the default model.

963. MAR05533
   phenylalanine [cytosol] + tyrosine [extracellular] -> phenylalanine [extracellular] + tyrosine [cytosol]
   Genes: SLC7A5 or ABCA1
   Evidence: PMID 14770309, 14770310 Closed in the default model.

964. MAR05681
   methionine [cytosol] + Na+ [extracellular] + phenylalanine [extracellular] -> methionine [extracellular] + Na+ [cytosol] + phenylalanine [cytosol]
   Genes: SLC7A6
   Evidence: PMID 14770309, 14770310 Closed in the default model.

965. MAR05650
   methionine [extracellular] + Na+ [extracellular] + serine [cytosol] -> methionine [cytosol] + Na+ [cytosol] + serine [extracellular]
   Genes: SLC7A6 or SLC7A5
   Evidence: PMID 14770309, 14770310 Closed in the default model.

966. MAR05635
   methionine [cytosol] + Na+ [extracellular] + serine [extracellular] -> methionine [extracellular] + Na+ [cytosol] + serine [cytosol]
   Genes: SLC7A6 or SLC7A5
   Evidence: PMID 14770309, 14770310 Closed in the default model.

967. MAR05651
   methionine [extracellular] + Na+ [extracellular] + tryptophan [cytosol] -> methionine [cytosol] + Na+ [cytosol] + tryptophan [extracellular]
   Genes: SLC7A6 or SLC7A5
   Evidence: PMID 14770309, 14770310 Closed in the default model.

968. MAR05666
   methionine [cytosol] + Na+ [extracellular] + tryptophan [extracellular] -> methionine [extracellular] + Na+ [cytosol] + tryptophan [cytosol]
   Genes: SLC7A6 or SLC7A5
   Evidence: PMID 14770309, 14770310 Closed in the default model.

969. MAR05652
   methionine [extracellular] + Na+ [extracellular] + phenylalanine [cytosol] -> methionine [cytosol] + Na+ [cytosol] + phenylalanine [extracellular]
   Genes: SLC7A6 or SLC7A5
   Evidence: PMID 14770309, 14770310 Closed in the default model.

970. MAR05696
   methionine [cytosol] + Na+ [extracellular] + tyrosine [extracellular] -> methionine [extracellular] + Na+ [cytosol] + tyrosine [cytosol]
   Genes: SLC7A6
   Evidence: PMID 14770309, 14770310 Closed in the default model.

971. MAR05653
   methionine [extracellular] + Na+ [extracellular] + tyrosine [cytosol] -> methionine [cytosol] + Na+ [cytosol] + tyrosine [extracellular]
   Genes: SLC7A6 or SLC7A5
   Evidence: PMID 14770309, 14770310 Closed in the default model.

972. MAR05741
   methionine [cytosol] + Na+ [extracellular] + proline [extracellular] -> methionine [extracellular] + Na+ [cytosol] + proline [cytosol]
   Genes: SLC7A6
   Evidence: PMID 14770309, 14770310 Closed in the default model.

973. MAR05656
   methionine [extracellular] + Na+ [extracellular] + proline [cytosol] -> methionine [cytosol] + Na+ [cytosol] + proline [extracellular]
   Genes: SLC7A6 or SLC7A5
   Evidence: PMID 14770309, 14770310 Closed in the default model.

974. MAR05771
   methionine [cytosol] + Na+ [extracellular] + valine [extracellular] -> methionine [extracellular] + Na+ [cytosol] + valine [cytosol]
   Genes: SLC7A6
   Evidence: PMID 14770309, 14770310 Closed in the default model.

975. MAR05658
   methionine [extracellular] + Na+ [extracellular] + valine [cytosol] -> methionine [cytosol] + Na+ [cytosol] + valine [extracellular]
   Genes: SLC7A6 or SLC7A5
   Evidence: PMID 14770309, 14770310 Closed in the default model.

976. MAR05786
   methionine [cytosol] + Na+ [extracellular] + threonine [extracellular] -> methionine [extracellular] + Na+ [cytosol] + threonine [cytosol]
   Genes: SLC7A6
   Evidence: PMID 14770309, 14770310 Closed in the default model.

977. MAR05659
   methionine [extracellular] + Na+ [extracellular] + threonine [cytosol] -> methionine [cytosol] + Na+ [cytosol] + threonine [extracellular]
   Genes: SLC7A6 or SLC7A5
   Evidence: PMID 14770309, 14770310 Closed in the default model.

978. MAR05943
   methionine [cytosol] + ornithine [extracellular] -> methionine [extracellular] + ornithine [cytosol]
   Genes: SLC7A9 and SLC7A6 and SLC3A1
   Evidence: PMID 14770309, 14770310 Closed in the default model.

979. MAR09597
   chloride [extracellular] + methionine [extracellular] + 2 Na+ [extracellular] -> chloride [cytosol] + methionine [cytosol] + 2 Na+ [cytosol]
   Genes: SLC6A9 or SLC6A14 Closed in the default model.

980. MAR05112
   methionine [cytosol] -> methionine [mitochondria]
   Evidence: PMID 911815, 12930836, 16288981 Closed in the default model.

981. Transport of Methionine by Y+Lat1 Or Y+Lat2 with Symporter of H
   arginine [cytosol] + H+ [extracellular] + methionine [extracellular] -> arginine [extracellular] + H+ [cytosol] + methionine [cytosol]
   Genes: (SLC7A6 and SLC3A2) or (SLC7A7 and SLC3A2)
   Evidence: PMID 11546643, 18195088

982. Methionine Transport by B0At3
   chloride [extracellular] + methionine [extracellular] + Na+ [extracellular] -> chloride [cytosol] + methionine [cytosol] + Na+ [cytosol]
   Genes: CLTRN and SLC6A18 Closed in the default model.

983. MAR05859
   Na+ [extracellular] + ornithine [cytosol] + phenylalanine [extracellular] -> Na+ [cytosol] + ornithine [extracellular] + phenylalanine [cytosol]
   Genes: SLC7A6
   Evidence: PMID 14770309, 14770310 Closed in the default model.

984. MAR05942
   ornithine [extracellular] + serine [cytosol] -> ornithine [cytosol] + serine [extracellular]
   Genes: SLC7A9 and SLC7A6 and SLC3A1
   Evidence: PMID 14770309, 14770310 Closed in the default model.

985. MAR05864
   Na+ [extracellular] + ornithine [cytosol] + tyrosine [extracellular] -> Na+ [cytosol] + ornithine [extracellular] + tyrosine [cytosol]
   Genes: SLC7A6
   Evidence: PMID 14770309, 14770310 Closed in the default model.

986. MAR05944
   ornithine [extracellular] + tryptophan [cytosol] -> ornithine [cytosol] + tryptophan [extracellular]
   Genes: SLC7A9 and SLC7A6 and SLC3A1
   Evidence: PMID 14770309, 14770310 Closed in the default model.

987. MAR05879
   Na+ [extracellular] + ornithine [cytosol] + proline [extracellular] -> Na+ [cytosol] + ornithine [extracellular] + proline [cytosol]
   Genes: SLC7A6
   Evidence: PMID 14770309, 14770310 Closed in the default model.

988. MAR05945
   ornithine [extracellular] + phenylalanine [cytosol] -> ornithine [cytosol] + phenylalanine [extracellular]
   Genes: SLC7A9 and SLC7A6 and SLC3A1
   Evidence: PMID 14770309, 14770310 Closed in the default model.

989. MAR05889
   Na+ [extracellular] + ornithine [cytosol] + valine [extracellular] -> Na+ [cytosol] + ornithine [extracellular] + valine [cytosol]
   Genes: SLC7A6
   Evidence: PMID 14770309, 14770310 Closed in the default model.

990. MAR05946
   ornithine [extracellular] + tyrosine [cytosol] -> ornithine [cytosol] + tyrosine [extracellular]
   Genes: SLC7A9 and SLC7A6 and SLC3A1
   Evidence: PMID 14770309, 14770310 Closed in the default model.

991. MAR05894
   Na+ [extracellular] + ornithine [cytosol] + threonine [extracellular] -> Na+ [cytosol] + ornithine [extracellular] + threonine [cytosol]
   Genes: SLC7A6
   Evidence: PMID 14770309, 14770310 Closed in the default model.

992. MAR05949
   ornithine [extracellular] + proline [cytosol] -> ornithine [cytosol] + proline [extracellular]
   Genes: SLC7A9 and SLC7A6 and SLC3A1
   Evidence: PMID 14770309, 14770310 Closed in the default model.

993. MAR05904
   isoleucine [extracellular] + Na+ [extracellular] + ornithine [cytosol] -> isoleucine [cytosol] + Na+ [cytosol] + ornithine [extracellular]
   Genes: SLC7A6
   Evidence: PMID 14770309, 14770310 Closed in the default model.

994. MAR05781
   isoleucine [cytosol] + Na+ [extracellular] + valine [extracellular] -> isoleucine [extracellular] + Na+ [cytosol] + valine [cytosol]
   Genes: SLC7A6
   Evidence: PMID 14770309, 14770310 Closed in the default model.

995. MAR05902
   isoleucine [extracellular] + lysine [cytosol] + Na+ [extracellular] -> isoleucine [cytosol] + lysine [extracellular] + Na+ [cytosol]
   Genes: SLC7A6
   Evidence: PMID 14770309, 14770310 Closed in the default model.

996. MAR05796
   isoleucine [cytosol] + Na+ [extracellular] + threonine [extracellular] -> isoleucine [extracellular] + Na+ [cytosol] + threonine [cytosol]
   Genes: SLC7A6
   Evidence: PMID 14770309, 14770310 Closed in the default model.

997. MAR09594
   chloride [extracellular] + isoleucine [extracellular] + 2 Na+ [extracellular] -> chloride [cytosol] + isoleucine [cytosol] + 2 Na+ [cytosol]
   Genes: SLC6A9 or SLC6A14 Closed in the default model.

998. MAR05922
   isoleucine [cytosol] + lysine [extracellular] -> isoleucine [extracellular] + lysine [cytosol]
   Genes: SLC7A9 and SLC7A6 and SLC3A1
   Evidence: PMID 14770309, 14770310 Closed in the default model.

999. Iso-Leucine Transport by B0At3
   chloride [extracellular] + isoleucine [extracellular] + Na+ [extracellular] -> chloride [cytosol] + isoleucine [cytosol] + Na+ [cytosol]
   Genes: CLTRN and SLC6A18 Closed in the default model.

1000. MAR05954
   isoleucine [cytosol] + ornithine [extracellular] -> isoleucine [extracellular] + ornithine [cytosol]
   Genes: SLC7A9 and SLC7A6 and SLC3A1
   Evidence: PMID 14770309, 14770310 Closed in the default model.

1001. MAR06301
   lysine [mitochondria] + ornithine [cytosol] + H+ [inner mitochondria] -> H+ [mitochondria] + lysine [cytosol] + ornithine [mitochondria]
   Genes: SLC25A15 or SLC25A2
   Evidence: PMID 14598172 Closed in the default model.

1002. MAR05877
   lysine [cytosol] + Na+ [extracellular] + proline [extracellular] -> lysine [extracellular] + Na+ [cytosol] + proline [cytosol]
   Genes: SLC7A6
   Evidence: PMID 14770309, 14770310 Closed in the default model.

1003. MAR05917
   lysine [extracellular] + proline [cytosol] -> lysine [cytosol] + proline [extracellular]
   Genes: SLC7A9 and SLC7A6 and SLC3A1
   Evidence: PMID 14770309, 14770310 Closed in the default model.